Clostridium_sp_M62 (aitorres2/Analysis-of-Metabolic-Interactions-in-a-Synthetic-Consortium-Including-Butyrogenic-Gut-Microbes): felinine and 3-methyl-3-sulfanylbutan-1-ol biosynthesis
Organism: an organism or community that the file does not name
7 reactions and 3 genes.

1. L-Cysteine hydrogen-sulfide-lyase (deaminating; pyruvate-forming), EC 4.4.1.13, 4.4.1.6, 4.4.1.8
   H2O + L-Cysteine => H+ + Pyruvate + NH3 + H2S  (cytosol)
   Genes: contig_11_61739_62878 or contig_21_89334_88171 or contig_4_139240_138014

2. L-Cystine L-Cysteine-lyase (deaminating), EC 4.4.1.13, 4.4.1.6, 4.4.1.8
   H2O + L-Cystine <=> Pyruvate + NH3 + Thiocysteine  (cytosol)
   Genes: contig_11_61739_62878 or contig_21_89334_88171 or contig_4_139240_138014

3. Cystathionine L-homocysteine-lyase (deaminating), EC 4.4.1.13, 4.4.1.6, 4.4.1.8
   H2O + Cystathionine => Pyruvate + NH3 + Homocysteine  (cytosol)
   Genes: contig_11_61739_62878 or contig_21_89334_88171 or contig_4_139240_138014

4. Selenocystathionine L-homocysteine-lyase (deaminating), EC 4.4.1.13, 4.4.1.6, 4.4.1.8
   H2O + Selenocystathionine => Pyruvate + NH3 + Selenohomocysteine  (cytosol)
   Genes: contig_11_61739_62878 or contig_21_89334_88171 or contig_4_139240_138014

5. S-Alkyl-L-cysteine alkylthiol-lyase (deaminating), EC 4.4.1.13, 4.4.1.6, 4.4.1.8
   H2O + H+ + S-Alkyl-L-cysteine => Pyruvate + NH3 + Alkyl thiol  (cytosol)
   Genes: contig_11_61739_62878 or contig_21_89334_88171 or contig_4_139240_138014

6. RS-CH2-CH(NH3+)COO- thiol-lyase (deaminating), EC 4.4.1.13, 4.4.1.6, 4.4.1.8
   H2O + H+ + S-Aryl-L-cysteine => Pyruvate + NH3 + RSH  (cytosol)
   Genes: contig_11_61739_62878 or contig_21_89334_88171 or contig_4_139240_138014

7. L-cystathionine L-homocysteine-lyase (deaminating; pyruvate-forming), EC 4.4.1.13, 4.4.1.6, 4.4.1.8
   H2O + (2R)-2-azaniumyl-4-{[(2R)-2-azaniumyl-2-carboxylatoethyl]sulfanyl}butanoate => Pyruvate + NH3 + Homocysteine  (cytosol)
   Genes: contig_11_61739_62878 or contig_21_89334_88171 or contig_4_139240_138014

Genes: contig_11_61739_62878, contig_21_89334_88171, contig_4_139240_138014